Arachidonic acid metabolism in Chromobacterium violaceum (strain ATCC 12472 / DSM 30191 / JCM 1249 / NBRC 12614 / NCIMB 9131 / NCTC 9757)
Subsystem of Path2Models BMID000000140220, a genome-scale metabolic model of Chromobacterium violaceum (strain ATCC 12472 / DSM 30191 / JCM 1249 / NBRC 12614 / NCIMB 9131 / NCTC 9757). It holds 3 reactions and 5 genes.
The model assigns no subsystems; reactions are grouped by the KEGG pathway of their KEGG reaction, so a group may be only a fragment of its pathway. Arrows are two-way because the pipeline did not curate directions.

1. Glutathione: 15-HPETE oxidoreductase (MNXR17089_i), EC 1.11.1.9
   15(S)-HPETE(1-) + 2 glutathione ⇌ glutathione disulfide(2-) + H2O + 15(S)-HETE(1-)  (intracellular)
   Genes: CV_RS05425 [CV_1107] or CV_RS17600 [CV_3555] or CV_RS18740 [CV_3787]

2. Glutathione: 5-HPETE oxidoreductase (MNXR60350_i), EC 1.11.1.9
   2 glutathione + 5(S)-HPTE ⇌ glutathione disulfide(2-) + H2O + 5-hydroxy-6E,8Z,11Z,14Z-icosatetraenoate  (intracellular)
   Genes: CV_RS05425 [CV_1107] or CV_RS17600 [CV_3555] or CV_RS18740 [CV_3787]

3. (5-Glutamyl)-peptide:amino-acid 5-glutamyltransferase (MNXR59551_i), EC 2.3.2.2
   H(+) + an L-amino acid + leukotriene C4 ⇌ 5-L-glutamyl amino acid + leukotriene D4  (intracellular)
   Genes: ggt [CV_1415] or MetaCyc_GHUD_1456_MONOMER